Squalene and cholesterol synthesis in Homo sapiens
Subsystem of Th17_SpecificModel_matlab (HelikarLab/COMO), a genome-scale metabolic model of Homo sapiens. It holds 4 reactions and 5 genes.

1. MEVK1c
   ATP + (R)-Mevalonate -> (R)-5-Phosphonatomevalonate + ADP + H+  (cytoplasm)
   Genes: MVK
   Evidence: PMID 12121718
   Note: Enterocytes stand next to liver in endogenous cholesterol synthesis. in rats they provide 25% of bodys cholesterol. the crypt epithelial cells synthesize maximum cholesterol when compared to other parts of the GI tract (PMCID: PMC292609). Reactions till farnesyl pyrophosphate operates in cytosol, however, further steps including squalene synthase operates in E.R (Harpers illustrated Biochemistry (2009) 28th edition, Lange medical publications, chapter 26, page 224-227). all the cholesterol synthesis enzymes have also been found in peroxisomes (PMID: 12121718), no evidence for enterocyte sub-ce

2. PMEVKc
   (R)-5-Phosphonatomevalonate + ATP -> (R)-5-Diphosphomevalonate + ADP  (cytoplasm)
   Genes: PMVK
   Evidence: PMID 12121718
   Note: Enterocytes stand next to liver in endogenous cholesterol synthesis. in rats they provide 25% of bodys cholesterol. the crypt epithelial cells synthesize maximum cholesterol when compared to other parts of the GI tract (PMCID: PMC292609). Reactions till farnesyl pyrophosphate operates in cytosol, however, further steps including squalene synthase operates in E.R (Harpers illustrated Biochemistry (2009) 28th edition, Lange medical publications, chapter 26, page 224-227). all the cholesterol synthesis enzymes have also been found in peroxisomes (PMID: 12121718), no evidence for enterocyte sub-ce

3. DPMVDc
   (R)-5-Diphosphomevalonate + ATP -> ADP + CO2 + Isopentenyl Diphosphate + Orthophosphate  (cytoplasm)
   Genes: MVD
   Evidence: PMID 12121718
   Note: Enterocytes stand next to liver in endogenous cholesterol synthesis. in rats they provide 25% of bodys cholesterol. the crypt epithelial cells synthesize maximum cholesterol when compared to other parts of the GI tract (PMCID: PMC292609). Reactions till farnesyl pyrophosphate operates in cytosol, however, further steps including squalene synthase operates in E.R (Harpers illustrated Biochemistry (2009) 28th edition, Lange medical publications, chapter 26, page 224-227). all the cholesterol synthesis enzymes have also been found in peroxisomes (PMID: 12121718), no evidence for enterocyte sub-ce

4. Isopentenyl-diphosphate D-isomerase (IPDDI), EC 5.3.3.2
   Isopentenyl Diphosphate <-> Dimethylallyl Diphosphate  (cytoplasm)
   Genes: IDI1 or IDI2
   Evidence: PMID 12121718
   Note: Enterocytes stand next to liver in endogenous cholesterol synthesis. in rats they provide 25% of bodys cholesterol. the crypt epithelial cells synthesize maximum cholesterol when compared to other parts of the GI tract (PMCID: PMC292609). Reactions till farnesyl pyrophosphate operates in cytosol, however, further steps including squalene synthase operates in E.R (Harpers illustrated Biochemistry (2009) 28th edition, Lange medical publications, chapter 26, page 224-227). all the cholesterol synthesis enzymes have also been found in peroxisomes (PMID: 12121718), no evidence for enterocyte sub-ce